# Cardiolipin Biosynthesis CL(18:2(9Z,12Z)/18:1(9Z)/22:5(7Z,10Z,13Z,16Z,19Z)/22:5(4Z,7Z,10Z,13Z,16Z)) (SMP0079584, PW080600)

Organism: Bos taurus
Category: Metabolic

## Description
Cardiolipin (CL) is an important component of the inner mitochondrial membrane where it constitutes about 20% of the total lipid composition. It is essential for the optimal function of numerous enzymes that are involved in mitochondrial energy metabolism. (Wikipedia) Cardiolipin biosynthesis occurs mainly in the mitochondria, but there also exists an alternative synthesis route for CDP-diacylglycerol that takes place in the endoplasmic reticulum. This second route may supplement this pathway. All membrane-localized enzymes are coloured dark green in the image. First, dihydroxyacetone phosphate (or glycerone phosphate) from glycolysis is used by the cytosolic enzyme glycerol-3-phosphate dehydrogenase [NAD(+)] to synthesize sn-glycerol 3-phosphate. Second, the mitochondrial outer membrane enzyme glycerol-3-phosphate acyltransferase esterifies an acyl-group to the sn-1 position of sn-glycerol 3-phosphate to form 1-acyl-sn-glycerol 3-phosphate (lysophosphatidic acid or LPA). Third, the enzyme 1-acyl-sn-glycerol-3-phosphate acyltransferase converts LPA into phosphatidic acid (PA or 1,2-diacyl-sn-glycerol 3-phosphate) by esterifying an acyl-group to the sn-2 position of the glycerol backbone. PA is then transferred to the inner mitochondrial membrane to continue cardiolipin synthesis. Fourth, magnesium-dependent phosphatidate cytidylyltransferase catalyzes the conversion of PA into CDP-diacylglycerol. Fifth, CDP-diacylglycerol--glycerol-3-phosphate 3-phosphatidyltransferase synthesizes phosphatidylglycerophosphate (PGP). Sixth, phosphatidylglycerophosphatase and protein-tyrosine phosphatase dephosphorylates PGP to form phosphatidylglycerol (PG). Last, cardiolipin synthase catalyzes the synthesis of cardiolipin by transferring a phosphatidyl group from a second CDP-diacylglycerol to PG. It requires a divalent metal cation cofactor.

## Proteins
Glycerol-3-phosphate dehydrogenase [NAD(+)], cytoplasmic (GPD1, Q5EA88); Phosphatidate cytidylyltransferase 2 (CDS2, A0JNC1); Dihydroxyacetone phosphate acyltransferase (GNPAT, A4IF87); CDP-diacylglycerol--glycerol-3-phosphate 3-phosphatidyltransferase, mitochondrial (PGS1, Q2KJ28); CRLS1 protein (CRLS1, A5PJS7); Protein tyrosine phosphatase, mitochondrial 1 (PTPMT1, Q2NKZ7); 1-acyl-sn-glycerol-3-phosphate acyltransferase delta (AGPAT4, Q5E9R2)

## Metabolites
CDP-DG(18:2(9Z,12Z)/18:1(9Z)); CDP-DG(22:5(7Z,10Z,13Z,16Z,19Z)/22:5(4Z,7Z,10Z,13Z,16Z)); CL(18:2(9Z,12Z)/18:1(9Z)/22:5(7Z,10Z,13Z,16Z,19Z)/22:5(4Z,7Z,10Z,13Z,16Z)); Coenzyme A; Cytidine monophosphate; Cytidine triphosphate; Dihydroxyacetone phosphate; Glycerol 3-phosphate; Hydrogen Ion; LPA(18:2(9Z,12Z)/0:0); Linoleoyl-CoA; NAD; NADH; Oleoyl-CoA; PA(18:2(9Z,12Z)/18:1(9Z)); PG(18:2(9Z,12Z)/18:1(9Z)); PGP(18:2(9Z,12Z)/18:1(9Z)); Phosphate; Pyrophosphate; Water

## Steps
1. NADH + Dihydroxyacetone phosphate + Hydrogen Ion => NAD + Glycerol 3-phosphate; catalysed by Glycerol-3-phosphate dehydrogenase [NAD(+)], cytoplasmic (GPD1)
2. Linoleoyl-CoA + Glycerol 3-phosphate => Coenzyme A + LPA(18:2(9Z,12Z)/0:0); catalysed by Dihydroxyacetone phosphate acyltransferase (GNPAT)
3. Oleoyl-CoA + LPA(18:2(9Z,12Z)/0:0) => Coenzyme A + PA(18:2(9Z,12Z)/18:1(9Z)); catalysed by 1-acyl-sn-glycerol-3-phosphate acyltransferase delta (AGPAT4)
4. Transport: PA(18:2(9Z,12Z)/18:1(9Z)) [Mitochondrial Outer Membrane] => PA(18:2(9Z,12Z)/18:1(9Z)) [Mitochondrial Inner Membrane]
5. Cytidine triphosphate + PA(18:2(9Z,12Z)/18:1(9Z)) => CDP-DG(18:2(9Z,12Z)/18:1(9Z)) + Pyrophosphate; catalysed by Phosphatidate cytidylyltransferase 2 (CDS2); EC 2.7.7.41
6. CDP-DG(18:2(9Z,12Z)/18:1(9Z)) + Glycerol 3-phosphate => Cytidine monophosphate + PGP(18:2(9Z,12Z)/18:1(9Z)); catalysed by CDP-diacylglycerol--glycerol-3-phosphate 3-phosphatidyltransferase, mitochondrial (PGS1); EC 2.7.8.5
7. Water + PGP(18:2(9Z,12Z)/18:1(9Z)) => PG(18:2(9Z,12Z)/18:1(9Z)) + Phosphate; catalysed by Protein tyrosine phosphatase, mitochondrial 1 (PTPMT1)
8. PG(18:2(9Z,12Z)/18:1(9Z)) + CDP-DG(22:5(7Z,10Z,13Z,16Z,19Z)/22:5(4Z,7Z,10Z,13Z,16Z)) => Cytidine monophosphate + CL(18:2(9Z,12Z)/18:1(9Z)/22:5(7Z,10Z,13Z,16Z,19Z)/22:5(4Z,7Z,10Z,13Z,16Z)); catalysed by CRLS1 protein (CRLS1)

## Linked pathways
Glycolysis via Dihydroxyacetone phosphate